Organism: Mus musculus
Category: Metabolic

Description
A triglyceride (TG, triacylglycerol, TAG, or triacylglyceride) is an ester derived from glycerol and three fatty acids. Triglycerides are the main constituents of body fat in humans and other animals, as well as vegetable fat. They are also present in the blood to enable the bidirectional transference of adipose fat and blood glucose from the liver, and are a major component of human skin oils (Wikipedia). De novo biosynthesis of triglycerides is also known as the phosphatidic acid pathway, and it is mainly associated with the liver and adipose tissue. All membrane-localized enzymes are coloured dark green in the image. First, dihydroxyacetone phosphate (or glycerone phosphate) from glycolysis is used by the cytosolic enzyme glycerol-3-phosphate dehydrogenase [NAD(+)] to synthesize sn-glycerol 3-phosphate. Second, the mitochondrial outer membrane enzyme glycerol-3-phosphate acyltransferase esterifies an acyl-group to the sn-1 position of sn-glycerol 3-phosphate to form 1-acyl-sn-glycerol 3-phosphate (lysophosphatidic acid or LPA). The next three steps are localized to the endoplasmic reticulum membrane. The enzyme 1-acyl-sn-glycerol-3-phosphate acyltransferase converts LPA into phosphatidic acid (1,2-diacyl-sn-glycerol 3-phosphate) by esterifying an acyl-group to the sn-2 position of the glycerol backbone. Next, magnesium-dependent phosphatidate phosphatase catalyzes the conversion of phosphatidic acid into diacylglycerol. Last, the enzyme diacylglycerol O-acyltransferase synthesizes triacylglycerol from diacylglycerol and a fatty acyl-CoA.

Proteins
Diacylglycerol O-acyltransferase 1 (Dgat1, Q9Z2A7); Glycerol-3-phosphate acyltransferase 1, mitochondrial (Gpam, Q61586); Phosphatidate phosphatase LPIN1 (Lpin1, Q91ZP3); 1-acyl-sn-glycerol-3-phosphate acyltransferase beta (Agpat2, Q8K3K7); Glycerol-3-phosphate dehydrogenase [NAD(+)], cytoplasmic (Gpd1, P13707)

Metabolites
Coenzyme A; DG(18:0/22:2(13Z,16Z)/0:0); Dihydroxyacetone phosphate; Docosadienoyl-CoA; Glycerol 3-phosphate; Hydrogen Ion; LPA(18:0/0:0); NAD; NADH; Nervonoyl-CoA; PA(18:0/22:2(13Z,16Z)); Phosphate; Stearoyl-CoA; TG(18:0/22:2(13Z,16Z)/24:1(15Z)); Water

Steps
1. NADH + Dihydroxyacetone phosphate + Hydrogen Ion => NAD + Glycerol 3-phosphate; enzyme: Glycerol-3-phosphate dehydrogenase [NAD(+)], cytoplasmic (Gpd1)
2. Stearoyl-CoA + Glycerol 3-phosphate => Coenzyme A + LPA(18:0/0:0); enzyme: Glycerol-3-phosphate acyltransferase 1, mitochondrial (Gpam)
3. Transport: LPA(18:0/0:0) [Mitochondrial Outer Membrane] => LPA(18:0/0:0) [Endoplasmic Reticulum Membrane]
4. LPA(18:0/0:0) + Docosadienoyl-CoA => Coenzyme A + PA(18:0/22:2(13Z,16Z)); enzyme: 1-acyl-sn-glycerol-3-phosphate acyltransferase beta (Agpat2)
5. Water + PA(18:0/22:2(13Z,16Z)) => DG(18:0/22:2(13Z,16Z)/0:0) + Phosphate; enzyme: Phosphatidate phosphatase LPIN1 (Lpin1)
6. Nervonoyl-CoA + DG(18:0/22:2(13Z,16Z)/0:0) => Coenzyme A + TG(18:0/22:2(13Z,16Z)/24:1(15Z)); enzyme: Diacylglycerol O-acyltransferase 1 (Dgat1)

Linked pathways
Glycolysis via Dihydroxyacetone phosphate

Pathway: De Novo Triacylglycerol Biosynthesis TG(18:0/22:2(13Z,16Z)/24:1(15Z)) (SMP0066075, PW067085)